A KEGG organism pathway
Organism: Arthrobacter zhangbolii (Prokaryotes > Bacteria > Actinomycetota > Arthrobacter)
Genes are placed on KEGG's reference pathway by orthology. The organism may not use every step.
Only part of this genome's gene assignments is listed here.

[Reaction sequence 1]
1. Pyruvate => (S)-2-Acetolactate. (S)-2-Acetolactate + CO2 <=> 2 Pyruvate (R00226, EC 2.2.1.6). Catalysed by acetolactate synthase I/II/III large subunit: MUK71_03115, MUK71_10770; acetolactate synthase I/III small subunit: ilvN (MUK71_10765).
2. (S)-2-Acetolactate <=> 3-Hydroxy-3-methyl-2-oxobutanoic acid (R05071, EC 1.1.1.86). Catalysed by ketol-acid reductoisomerase: ilvC (MUK71_10760).
3. 3-Hydroxy-3-methyl-2-oxobutanoic acid => (R)-2,3-Dihydroxy-3-methylbutanoate. (R)-2,3-Dihydroxy-3-methylbutanoate + NADP+ <=> 3-Hydroxy-3-methyl-2-oxobutanoic acid + NADPH + H+ (R04440, EC 1.1.1.86). Catalysed by ketol-acid reductoisomerase: ilvC.
- Alternative to steps 2-3: (S)-2-Acetolactate => (R)-2,3-Dihydroxy-3-methylbutanoate. (R)-2,3-Dihydroxy-3-methylbutanoate + NADP+ <=> (S)-2-Acetolactate + NADPH + H+ (R04439, EC 1.1.1.86). Catalysed by ketol-acid reductoisomerase: ilvC.
4. (R)-2,3-Dihydroxy-3-methylbutanoate => 3-Methyl-2-oxobutanoic acid. (R)-2,3-Dihydroxy-3-methylbutanoate <=> 3-Methyl-2-oxobutanoic acid + H2O (R04441, EC 4.2.1.9). Catalysed by dihydroxy-acid dehydratase: ilvD (MUK71_10775).
5. 3-Methyl-2-oxobutanoic acid <=> L-Valine. L-Valine + 2-Oxoglutarate <=> 3-Methyl-2-oxobutanoic acid + L-Glutamate (R01214, EC 2.6.1.42). Catalysed by branched-chain amino acid aminotransferase: MUK71_10695.
6. New starting compound: 2-Oxobutanoate => (S)-2-Aceto-2-hydroxybutanoate. Pyruvate + 2-Oxobutanoate <=> (S)-2-Aceto-2-hydroxybutanoate + CO2 (R08648, EC 2.2.1.6). Catalysed by acetolactate synthase I/II/III large subunit: MUK71_03115, MUK71_10770; acetolactate synthase I/III small subunit: ilvN.
7. (S)-2-Aceto-2-hydroxybutanoate <=> (R)-3-Hydroxy-3-methyl-2-oxopentanoate (R05069, EC 1.1.1.86). Catalysed by ketol-acid reductoisomerase: ilvC.
8. (R)-3-Hydroxy-3-methyl-2-oxopentanoate => (R)-2,3-Dihydroxy-3-methylpentanoate. (R)-2,3-Dihydroxy-3-methylpentanoate + NADP+ <=> (R)-3-Hydroxy-3-methyl-2-oxopentanoate + NADPH + H+ (R05068, EC 1.1.1.86). Catalysed by ketol-acid reductoisomerase: ilvC.
9. (R)-2,3-Dihydroxy-3-methylpentanoate => (S)-3-Methyl-2-oxopentanoic acid. (R)-2,3-Dihydroxy-3-methylpentanoate <=> (S)-3-Methyl-2-oxopentanoic acid + H2O (R05070, EC 4.2.1.9). Catalysed by dihydroxy-acid dehydratase: ilvD.
10. (S)-3-Methyl-2-oxopentanoic acid <=> L-Isoleucine. L-Isoleucine + 2-Oxoglutarate <=> (S)-3-Methyl-2-oxopentanoic acid + L-Glutamate (R02199, EC 2.6.1.42). Catalysed by branched-chain amino acid aminotransferase: MUK71_10695.

[Reaction sequence 2 (genes listed for only part of it)]
1. L-Aspartate => 4-Phospho-L-aspartate. ATP + L-Aspartate <=> ADP + 4-Phospho-L-aspartate (R00480, EC 2.7.2.4). Catalysed by aspartate kinase: MUK71_01070.
2. 4-Phospho-L-aspartate => L-Aspartate 4-semialdehyde. L-Aspartate 4-semialdehyde + Orthophosphate + NADP+ <=> 4-Phospho-L-aspartate + NADPH + H+ (R02291, EC 1.2.1.11). Catalysed by aspartate-semialdehyde dehydrogenase: asd (MUK71_12980).
3. L-Aspartate 4-semialdehyde => (2S,4S)-4-Hydroxy-2,3,4,5-tetrahydrodipicolinate. L-Aspartate 4-semialdehyde + Pyruvate <=> (2S,4S)-4-Hydroxy-2,3,4,5-tetrahydrodipicolinate + H2O (R10147, EC 4.3.3.7). Catalysed by 4-hydroxy-tetrahydrodipicolinate synthase: dapA (MUK71_06045).
4. (2S,4S)-4-Hydroxy-2,3,4,5-tetrahydrodipicolinate => 2,3,4,5-Tetrahydrodipicolinate. 2,3,4,5-Tetrahydrodipicolinate + NAD+ + H2O <=> (2S,4S)-4-Hydroxy-2,3,4,5-tetrahydrodipicolinate + NADH + H+ (R04198, EC 1.17.1.8). Catalysed by 4-hydroxy-tetrahydrodipicolinate reductase: dapB (MUK71_06030). Alternatively: 2,3,4,5-Tetrahydrodipicolinate + NADP+ + H2O <=> (2S,4S)-4-Hydroxy-2,3,4,5-tetrahydrodipicolinate + NADPH + H+ (R04199, EC 1.17.1.8). Catalysed by 4-hydroxy-tetrahydrodipicolinate reductase: dapB.
5. 2,3,4,5-Tetrahydrodipicolinate => N-Succinyl-2-L-amino-6-oxoheptanedioate. Succinyl-CoA + 2,3,4,5-Tetrahydrodipicolinate + H2O <=> CoA + N-Succinyl-2-L-amino-6-oxoheptanedioate (R04365, EC 2.3.1.117). Catalysed by 2,3,4,5-tetrahydropyridine-2,6-dicarboxylate N-succinyltransferase: dapD (MUK71_12120).
6. N-Succinyl-2-L-amino-6-oxoheptanedioate => N-Succinyl-LL-2,6-diaminoheptanedioate. N-Succinyl-LL-2,6-diaminoheptanedioate + 2-Oxoglutarate <=> N-Succinyl-2-L-amino-6-oxoheptanedioate + L-Glutamate (R04475, EC 2.6.1.17). Catalysed by acetylornithine/N-succinyldiaminopimelate aminotransferase: MUK71_06265; N-succinyldiaminopimelate aminotransferase: MUK71_10490.
7. N-Succinyl-LL-2,6-diaminoheptanedioate => LL-2,6-Diaminoheptanedioate. Reaction R02734.
8. LL-2,6-Diaminoheptanedioate <=> meso-2,6-Diaminoheptanedioate (R02735, EC 5.1.1.7). Catalysed by diaminopimelate epimerase: dapF (MUK71_06120).
9. meso-2,6-Diaminoheptanedioate => L-Lysine. meso-2,6-Diaminoheptanedioate <=> L-Lysine + CO2 (R00451, EC 4.1.1.20). Catalysed by diaminopimelate decarboxylase: lysA (MUK71_11205).

[Reaction sequence 3 (genes listed for only part of it)]
1. 5-Phospho-alpha-D-ribose 1-diphosphate => 1-(5-Phospho-D-ribosyl)-ATP. 1-(5-Phospho-D-ribosyl)-ATP + Diphosphate <=> ATP + 5-Phospho-alpha-D-ribose 1-diphosphate (R01071, EC 2.4.2.17). Catalysed by ATP phosphoribosyltransferase: hisG (MUK71_07580).
2. 1-(5-Phospho-D-ribosyl)-ATP => Phosphoribosyl-AMP. Reaction R04035.
3. Phosphoribosyl-AMP => 5-(5-Phospho-D-ribosylaminoformimino)-1-(5-phosphoribosyl)-imidazole-4-carboxamide. Phosphoribosyl-AMP + H2O <=> 5-(5-Phospho-D-ribosylaminoformimino)-1-(5-phosphoribosyl)-imidazole-4-carboxamide (R04037, EC 3.5.4.19). Catalysed by phosphoribosyl-AMP cyclohydrolase: hisI (MUK71_07705).
4. 5-(5-Phospho-D-ribosylaminoformimino)-1-(5-phosphoribosyl)-imidazole-4-carboxamide <=> N-(5'-Phospho-D-1'-ribulosylformimino)-5-amino-1-(5''-phospho-D-ribosyl)-4-imidazolecarboxamide (R04640, EC 5.3.1.16). Catalysed by phosphoribosyl isomerase A: priA (MUK71_06170).
5. N-(5'-Phospho-D-1'-ribulosylformimino)-5-amino-1-(5''-phospho-D-ribosyl)-4-imidazolecarboxamide => D-erythro-1-(Imidazol-4-yl)glycerol 3-phosphate. N-(5'-Phospho-D-1'-ribulosylformimino)-5-amino-1-(5''-phospho-D-ribosyl)-4-imidazolecarboxamide + L-Glutamine <=> D-erythro-1-(Imidazol-4-yl)glycerol 3-phosphate + 1-(5'-Phosphoribosyl)-5-amino-4-imidazolecarboxamide + L-Glutamate (R04558, EC 4.3.2.10). Catalysed by imidazole glycerol-phosphate synthase subunit HisF: hisF (MUK71_07585); imidazole glycerol-phosphate synthase subunit HisH: hisH (MUK71_06160).
6. D-erythro-1-(Imidazol-4-yl)glycerol 3-phosphate => 3-(Imidazol-4-yl)-2-oxopropyl phosphate. D-erythro-1-(Imidazol-4-yl)glycerol 3-phosphate <=> 3-(Imidazol-4-yl)-2-oxopropyl phosphate + H2O (R03457, EC 4.2.1.19). Catalysed by imidazoleglycerol-phosphate dehydratase: hisB (MUK71_06155).
7. 3-(Imidazol-4-yl)-2-oxopropyl phosphate => L-Histidinol phosphate. L-Histidinol phosphate + 2-Oxoglutarate <=> 3-(Imidazol-4-yl)-2-oxopropyl phosphate + L-Glutamate (R03243, EC 2.6.1.9). Catalysed by histidinol-phosphate aminotransferase: MUK71_06150, MUK71_15555.
8. L-Histidinol phosphate => L-Histidinol. L-Histidinol phosphate + H2O <=> L-Histidinol + Orthophosphate (R03013, EC 3.1.3.15). Catalysed by histidinol-phosphatase: hisN (MUK71_11420).
9. L-Histidinol => L-Histidinal. L-Histidinol + NAD+ <=> L-Histidinal + NADH + H+ (R03012, EC 1.1.1.23). Catalysed by histidinol dehydrogenase: hisD (MUK71_06700).
10. L-Histidinal => L-Histidine. L-Histidinal + H2O + NAD+ <=> L-Histidine + NADH + H+ (R01163, EC 1.1.1.23). Catalysed by histidinol dehydrogenase: hisD.

[Reaction sequence 4]
1. Glycerone phosphate <=> D-Glyceraldehyde 3-phosphate. D-Glyceraldehyde 3-phosphate <=> Glycerone phosphate (R01015, EC 5.3.1.1). Catalysed by triosephosphate isomerase (TIM): tpiA (MUK71_08500).
2. D-Glyceraldehyde 3-phosphate <=> 3-Phospho-D-glyceroyl phosphate. D-Glyceraldehyde 3-phosphate + Orthophosphate + NAD+ <=> 3-Phospho-D-glyceroyl phosphate + NADH + H+ (R01061, EC 1.2.1.12). Catalysed by glyceraldehyde 3-phosphate dehydrogenase (phosphorylating): gap (MUK71_08490), MUK71_10170, gap (MUK71_15790).
3. 3-Phospho-D-glyceroyl phosphate <=> 3-Phospho-D-glycerate. ATP + 3-Phospho-D-glycerate <=> ADP + 3-Phospho-D-glyceroyl phosphate (R01512, EC 2.7.2.3). Catalysed by phosphoglycerate kinase: MUK71_08495.
4. 3-Phospho-D-glycerate <=> 2-Phospho-D-glycerate. 2-Phospho-D-glycerate <=> 3-Phospho-D-glycerate (R01518, EC 5.4.2.11). Catalysed by 2,3-bisphosphoglycerate-dependent phosphoglycerate mutase: MUK71_02470.
5. 2-Phospho-D-glycerate <=> Phosphoenolpyruvate. 2-Phospho-D-glycerate <=> Phosphoenolpyruvate + H2O (R00658, EC 4.2.1.11). Catalysed by enolase 1/2/3: eno (MUK71_04720).
6. Phosphoenolpyruvate => Pyruvate. ATP + Pyruvate <=> ADP + Phosphoenolpyruvate (R00200, EC 2.7.1.40). Catalysed by pyruvate kinase: pyk (MUK71_07780).

[Reaction sequence 5 (genes listed for only part of it)]
1. Phosphoenolpyruvate + D-Erythrose 4-phosphate => 2-Dehydro-3-deoxy-D-arabino-heptonate 7-phosphate. Phosphoenolpyruvate + D-Erythrose 4-phosphate + H2O <=> 2-Dehydro-3-deoxy-D-arabino-heptonate 7-phosphate + Orthophosphate (R01826, EC 2.5.1.54). Catalysed by 3-deoxy-7-phosphoheptulonate synthase: MUK71_06555.
2. 2-Dehydro-3-deoxy-D-arabino-heptonate 7-phosphate => 3-Dehydroquinate. 2-Dehydro-3-deoxy-D-arabino-heptonate 7-phosphate <=> 3-Dehydroquinate + Orthophosphate (R03083, EC 4.2.3.4). Catalysed by 3-dehydroquinate synthase: aroB (MUK71_09345).
3. 3-Dehydroquinate => 3-Dehydroshikimate. 3-Dehydroquinate <=> 3-Dehydroshikimate + H2O (R03084, EC 4.2.1.10). Catalysed by 3-dehydroquinate dehydratase II: aroQ (MUK71_13870).
4. 3-Dehydroshikimate => Shikimate. Reaction R02413.
5. Shikimate => Shikimate 3-phosphate. Reaction R02412.
6. Shikimate 3-phosphate => 5-O-(1-Carboxyvinyl)-3-phosphoshikimate. Phosphoenolpyruvate + Shikimate 3-phosphate <=> Orthophosphate + 5-O-(1-Carboxyvinyl)-3-phosphoshikimate (R03460, EC 2.5.1.19). Catalysed by 3-phosphoshikimate 1-carboxyvinyltransferase: aroA (MUK71_11410).
7. 5-O-(1-Carboxyvinyl)-3-phosphoshikimate => Chorismate. 5-O-(1-Carboxyvinyl)-3-phosphoshikimate <=> Chorismate + Orthophosphate (R01714, EC 4.2.3.5). Catalysed by chorismate synthase: aroC (MUK71_09355).

[Reaction sequence 6]
1. L-Glutamate => N-Acetyl-L-glutamate. Acetyl-CoA + L-Glutamate <=> CoA + N-Acetyl-L-glutamate (R00259, EC 2.3.1.1). Catalysed by amino-acid N-acetyltransferase: MUK71_00530; glutamate N-acetyltransferase / amino-acid N-acetyltransferase: argJ (MUK71_06255).
2. N-Acetyl-L-glutamate => N-Acetyl-L-glutamate 5-phosphate. ATP + N-Acetyl-L-glutamate <=> ADP + N-Acetyl-L-glutamate 5-phosphate (R02649, EC 2.7.2.8). Catalysed by acetylglutamate kinase: argB (MUK71_06260).
3. N-Acetyl-L-glutamate 5-phosphate => N-Acetyl-L-glutamate 5-semialdehyde. N-Acetyl-L-glutamate 5-semialdehyde + Orthophosphate + NADP+ <=> N-Acetyl-L-glutamate 5-phosphate + NADPH + H+ (R03443, EC 1.2.1.38). Catalysed by N-acetyl-gamma-glutamyl-phosphate reductase: argC (MUK71_06250).
4. N-Acetyl-L-glutamate 5-semialdehyde => N-Acetylornithine. N-Acetylornithine + 2-Oxoglutarate <=> N-Acetyl-L-glutamate 5-semialdehyde + L-Glutamate (R02283, EC 2.6.1.11). Catalysed by acetylornithine/N-succinyldiaminopimelate aminotransferase: MUK71_06265.
5. N-Acetylornithine => L-Ornithine. N-Acetylornithine + L-Glutamate <=> L-Ornithine + N-Acetyl-L-glutamate (R02282, EC 2.3.1.35). Catalysed by glutamate N-acetyltransferase / amino-acid N-acetyltransferase: argJ.

[Reaction sequence 7 (genes listed for only part of it)]
1. D-Fructose 6-phosphate + D-Glyceraldehyde 3-phosphate <=> D-Erythrose 4-phosphate + D-Xylulose 5-phosphate (R01067, EC 2.2.1.1). Catalysed by transketolase: tkt (MUK71_08535).
2. D-Erythrose 4-phosphate + D-Fructose 6-phosphate <=> Sedoheptulose 7-phosphate + D-Glyceraldehyde 3-phosphate. Sedoheptulose 7-phosphate + D-Glyceraldehyde 3-phosphate <=> D-Erythrose 4-phosphate + D-Fructose 6-phosphate (R08575, EC 2.2.1.2). Catalysed by transaldolase: tal (MUK71_08530).
3. Sedoheptulose 7-phosphate + D-Glyceraldehyde 3-phosphate <=> D-Ribose 5-phosphate + D-Xylulose 5-phosphate (R01641, EC 2.2.1.1). Catalysed by transketolase: tkt.
4. D-Xylulose 5-phosphate <=> D-Ribulose 5-phosphate. D-Ribulose 5-phosphate <=> D-Xylulose 5-phosphate (R01529, EC 5.1.3.1). Catalysed by ribulose-phosphate 3-epimerase: rpe (MUK71_07470).
5. D-Ribulose 5-phosphate <=> D-Ribose 5-phosphate. Reaction R01056.

[Reaction sequence 8]
1. 3-Phospho-D-glycerate <=> 3-Phosphonooxypyruvate. 3-Phospho-D-glycerate + NAD+ <=> 3-Phosphonooxypyruvate + NADH + H+ (R01513, EC 1.1.1.95). Catalysed by D-3-phosphoglycerate dehydrogenase / 2-oxoglutarate reductase: serA (MUK71_10755).
2. 3-Phosphonooxypyruvate <=> O-Phospho-L-serine. O-Phospho-L-serine + 2-Oxoglutarate <=> 3-Phosphonooxypyruvate + L-Glutamate (R04173, EC 2.6.1.52). Catalysed by phosphoserine aminotransferase: serC (MUK71_02925).
3. O-Phospho-L-serine => L-Serine. O-Phospho-L-serine + H2O <=> L-Serine + Orthophosphate (R00582, EC 3.1.3.3). Catalysed by phosphoserine phosphatase: serB (MUK71_08650).

[Reaction sequence 9]
1. Carbamoyl phosphate + L-Ornithine => L-Citrulline. Carbamoyl phosphate + L-Ornithine <=> Orthophosphate + L-Citrulline (R01398, EC 2.1.3.3). Catalysed by ornithine carbamoyltransferase: argF (MUK71_06270).
2. L-Citrulline + L-Aspartate => N-(L-Arginino)succinate. ATP + L-Citrulline + L-Aspartate <=> AMP + Diphosphate + N-(L-Arginino)succinate (R01954, EC 6.3.4.5). Catalysed by argininosuccinate synthase: MUK71_06280.
3. N-(L-Arginino)succinate => L-Arginine + Fumarate. N-(L-Arginino)succinate <=> Fumarate + L-Arginine (R01086, EC 4.3.2.1). Catalysed by argininosuccinate lyase: argH (MUK71_06285).

[Reaction sequence 10]
1. L-Serine => O-Acetyl-L-serine. L-Serine + Acetyl-CoA <=> O-Acetyl-L-serine + CoA (R00586, EC 2.3.1.30). Catalysed by serine O-acetyltransferase: cysE (MUK71_10215).
2. O-Acetyl-L-serine + Hydrogen sulfide => L-Cysteine. O-Acetyl-L-serine + Hydrogen sulfide <=> L-Cysteine + Acetate (R00897, EC 2.5.1.47). Catalysed by cysteine synthase: cysK (MUK71_10210).

[Reaction sequence 11 (genes listed for only part of it)]
1. Oxaloacetate + Acetyl-CoA => Citrate. Citrate + CoA <=> Acetyl-CoA + H2O + Oxaloacetate (R00351, EC 2.3.3.1, 2.3.3.5). Catalysed by citrate synthase: MUK71_12135; 2-methylcitrate synthase: MUK71_06395.
2. Citrate => Isocitrate. Citrate <=> cis-Aconitate + H2O (R01325, EC 4.2.1.3). Catalysed by aconitate hydratase A / 2-methylisocitrate dehydratase: acnA (MUK71_07090). Then: Isocitrate <=> cis-Aconitate + H2O (R01900, EC 4.2.1.3). Catalysed by aconitate hydratase A / 2-methylisocitrate dehydratase: acnA. Alternatively: Citrate <=> Isocitrate (R01324, EC 4.2.1.3). Catalysed by aconitate hydratase A / 2-methylisocitrate dehydratase: acnA.
3. Isocitrate => 2-Oxoglutarate. Reaction R01899 then R00268 or R00267 or R00709.

[Reaction sequence 12 (genes listed for only part of it)]
1. L-Glutamate => L-Glutamyl 5-phosphate. ATP + L-Glutamate <=> ADP + L-Glutamyl 5-phosphate (R00239, EC 2.7.2.11). Catalysed by glutamate 5-kinase: proB (MUK71_09920).
2. L-Glutamyl 5-phosphate => L-Glutamate 5-semialdehyde. Reaction R03313.
3. L-Glutamate 5-semialdehyde => (S)-1-Pyrroline-5-carboxylate. L-Glutamate 5-semialdehyde <=> (S)-1-Pyrroline-5-carboxylate + H2O (R03314). Non-enzymatic.
4. (S)-1-Pyrroline-5-carboxylate => L-Proline. L-Proline + NADP+ <=> (S)-1-Pyrroline-5-carboxylate + NADPH + H+ (R01251, EC 1.5.1.2). Catalysed by pyrroline-5-carboxylate reductase: proC (MUK71_13735).

[Reaction sequence 13]
1. Chorismate => Anthranilate. Chorismate + Ammonia <=> Anthranilate + Pyruvate + H2O (R00985, EC 4.1.3.27). Catalysed by anthranilate synthase component I: MUK71_07710. Alternatively: Chorismate + L-Glutamine <=> Anthranilate + Pyruvate + L-Glutamate (R00986, EC 4.1.3.27). Catalysed by anthranilate synthase component I: MUK71_07710.
2. Anthranilate => N-(5-Phospho-D-ribosyl)anthranilate. N-(5-Phospho-D-ribosyl)anthranilate + Diphosphate <=> Anthranilate + 5-Phospho-alpha-D-ribose 1-diphosphate (R01073, EC 2.4.2.18). Catalysed by anthranilate phosphoribosyltransferase: trpD (MUK71_09000).
3. N-(5-Phospho-D-ribosyl)anthranilate <=> 1-(2-Carboxyphenylamino)-1-deoxy-D-ribulose 5-phosphate (R03509, EC 5.3.1.24). Catalysed by phosphoribosyl isomerase A: priA.
4. 1-(2-Carboxyphenylamino)-1-deoxy-D-ribulose 5-phosphate => Indoleglycerol phosphate. 1-(2-Carboxyphenylamino)-1-deoxy-D-ribulose 5-phosphate <=> Indoleglycerol phosphate + CO2 + H2O (R03508, EC 4.1.1.48). Catalysed by indole-3-glycerol phosphate synthase: trpC (MUK71_07725).
5. Indoleglycerol phosphate => L-Tryptophan. L-Serine + Indoleglycerol phosphate <=> L-Tryptophan + D-Glyceraldehyde 3-phosphate + H2O (R02722, EC 4.2.1.20). Catalysed by tryptophan synthase alpha chain: trpA (MUK71_07735); tryptophan synthase beta chain: trpB (MUK71_07730).

[Reaction sequence 14 (genes listed for only part of it)]
1. L-Aspartate => 4-Phospho-L-aspartate. Reaction R00480 (MUK71_01070), as in step 1 of reaction sequence 2.
2. 4-Phospho-L-aspartate => L-Aspartate 4-semialdehyde. Reaction R02291 (asd), as in step 2 of reaction sequence 2.
3. L-Aspartate 4-semialdehyde => L-Homoserine. Reaction R01773 or R01775.
4. L-Homoserine => O-Phospho-L-homoserine. ATP + L-Homoserine <=> ADP + O-Phospho-L-homoserine (R01771, EC 2.7.1.39). Catalysed by homoserine kinase: thrB (MUK71_11190).
5. O-Phospho-L-homoserine => L-Threonine. O-Phospho-L-homoserine + H2O <=> L-Threonine + Orthophosphate (R01466, EC 4.2.3.1). Catalysed by threonine synthase: thrC (MUK71_11195).

[Reaction sequence 15 (genes listed for only part of it)]
1. Pyruvate => (R)-2-Methylmalate. Reaction R07399.
2. (R)-2-Methylmalate => 2-Methylmaleate. (R)-2-Methylmalate <=> 2-Methylmaleate + H2O (R03896, EC 4.2.1.35). Catalysed by 3-isopropylmalate/(R)-2-methylmalate dehydratase large subunit: leuC (MUK71_10625); 3-isopropylmalate/(R)-2-methylmalate dehydratase small subunit: leuD (MUK71_10620).
3. 2-Methylmaleate => D-erythro-3-Methylmalate. 2-Methylmaleate + H2O <=> D-erythro-3-Methylmalate (R03898, EC 4.2.1.35). Catalysed by 3-isopropylmalate/(R)-2-methylmalate dehydratase large subunit: leuC; 3-isopropylmalate/(R)-2-methylmalate dehydratase small subunit: leuD.
4. D-erythro-3-Methylmalate => 2-Oxobutanoate. 2-Oxobutanoate + CO2 + NADH + H+ <=> D-erythro-3-Methylmalate + NAD+ (R00994, EC 1.1.1.85). Catalysed by 3-isopropylmalate dehydrogenase: MUK71_10700.

[Further reactions]
- L-Cystathionine => L-Homocysteine. L-Cystathionine + H2O <=> L-Homocysteine + Ammonia + Pyruvate (R01286, EC 4.4.1.13). Catalysed by cysteine-S-conjugate beta-lyase: MUK71_12420.
- L-Threonine => 2-Oxobutanoate. L-Threonine <=> 2-Oxobutanoate + Ammonia (R00996, EC 4.3.1.19). Catalysed by threonine dehydratase: ilvA (MUK71_04805).
- L-Methionine => S-Adenosyl-L-methionine. Orthophosphate + Diphosphate + S-Adenosyl-L-methionine <=> ATP + L-Methionine + H2O (R00177, EC 2.5.1.6). Catalysed by S-adenosylmethionine synthetase: metK (MUK71_09270).
- Prephenate => Phenylpyruvate. Prephenate <=> Phenylpyruvate + H2O + CO2 (R01373, EC 4.2.1.51). Catalysed by prephenate dehydratase: pheA (MUK71_00395).
- Phenylpyruvate => L-Phenylalanine. L-Phenylalanine + 2-Oxoglutarate <=> Phenylpyruvate + L-Glutamate (R00694, EC 2.6.1.1, 2.6.1.9). Catalysed by aspartate aminotransferase: MUK71_12885; histidinol-phosphate aminotransferase: MUK71_06150, MUK71_15555.
- 3-(4-Hydroxyphenyl)pyruvate => L-Tyrosine. L-Tyrosine + 2-Oxoglutarate <=> 3-(4-Hydroxyphenyl)pyruvate + L-Glutamate (R00734, EC 2.6.1.1, 2.6.1.9). Catalysed by aspartate aminotransferase: MUK71_12885; histidinol-phosphate aminotransferase: MUK71_06150, MUK71_15555.
- L-Arogenate => L-Phenylalanine. L-Arogenate <=> L-Phenylalanine + H2O + CO2 (R00691, EC 4.2.1.51). Catalysed by prephenate dehydratase: pheA.
- 3-Methyl-2-oxobutanoic acid => alpha-Isopropylmalate. alpha-Isopropylmalate + CoA <=> Acetyl-CoA + 3-Methyl-2-oxobutanoic acid + H2O (R01213, EC 2.3.3.13). Catalysed by 2-isopropylmalate synthase: leuA (MUK71_09090).
- alpha-Isopropylmalate => (2R,3S)-3-Isopropylmalate. (2R,3S)-3-Isopropylmalate <=> alpha-Isopropylmalate (R10170, EC 4.2.1.33). Catalysed by 3-isopropylmalate/(R)-2-methylmalate dehydratase large subunit: leuC; 3-isopropylmalate/(R)-2-methylmalate dehydratase small subunit: leuD.
- (2R,3S)-3-Isopropylmalate => 4-Methyl-2-oxopentanoate. (2R,3S)-3-Isopropylmalate + NAD+ <=> 4-Methyl-2-oxopentanoate + CO2 + NADH + H+ (R10052, EC 1.1.1.85). Catalysed by 3-isopropylmalate dehydrogenase: MUK71_10700.
- L-Aspartate <=> Oxaloacetate. L-Aspartate + 2-Oxoglutarate <=> Oxaloacetate + L-Glutamate (R00355, EC 2.6.1.1). Catalysed by aspartate aminotransferase: MUK71_12885.
- L-Glutamate => L-Glutamine. ATP + L-Glutamate + Ammonia <=> ADP + Orthophosphate + L-Glutamine (R00253, EC 6.3.1.2). Catalysed by glutamine synthetase: MUK71_06730, glnA (MUK71_06810).
- L-Glutamine => L-Glutamate. 2 L-Glutamate + NADP+ <=> L-Glutamine + 2-Oxoglutarate + NADPH + H+ (R00114, EC 1.4.1.13). Catalysed by glutamate synthase (NADPH) large chain: gltB (MUK71_07745); glutamate synthase (NADPH) small chain: MUK71_07750.
- Glycine <=> L-Serine. 5,10-Methylenetetrahydrofolate + Glycine + H2O <=> Tetrahydrofolate + L-Serine (R00945, EC 2.1.2.1). Catalysed by glycine hydroxymethyltransferase: MUK71_15425.
- L-Serine => Pyruvate. L-Serine <=> Pyruvate + Ammonia (R00220, EC 4.3.1.19). Catalysed by threonine dehydratase: ilvA.
- 2-Oxoglutarate <=> L-Glutamate. L-Alanine + 2-Oxoglutarate <=> Pyruvate + L-Glutamate (R00258, EC 2.6.1.2). Catalysed by alanine-synthesizing transaminase: MUK71_12255.
- (S)-1-Pyrroline-5-carboxylate => L-Proline. L-Proline + NAD+ <=> (S)-1-Pyrroline-5-carboxylate + NADH + H+ (R01248, EC 1.5.1.2). Catalysed by pyrroline-5-carboxylate reductase: proC.
- O-Phospho-L-serine => L-Cysteine. O-Phospho-L-serine + Hydrogen sulfide <=> L-Cysteine + Orthophosphate (R07274, EC 2.5.1.47). Catalysed by cysteine synthase: cysK.
- L-Histidinol => L-Histidine. L-Histidinol + 2 NAD+ + H2O <=> L-Histidine + 2 NADH + 2 H+ (R01158, EC 1.1.1.23). Catalysed by histidinol dehydrogenase: hisD.
- L-Leucine <=> 4-Methyl-2-oxopentanoate. L-Leucine + 2-Oxoglutarate <=> 4-Methyl-2-oxopentanoate + L-Glutamate (R01090, EC 2.6.1.42). Catalysed by branched-chain amino acid aminotransferase: MUK71_10695.

The pathway described above: Biosynthesis of amino acids - Arthrobacter zhangbolii
KEGG pathway azh01230
Class: Pathway map

[Modules complete in this genome]
- Valine/isoleucine biosynthesis, pyruvate => valine / 2-oxobutanoate => isoleucine (M00019)
- Serine biosynthesis, glycerate-3P => serine (M00020)
- Cysteine biosynthesis, serine => cysteine (M00021)
- Shikimate pathway, phosphoenolpyruvate + erythrose-4P => chorismate (M00022)
- Histidine biosynthesis, PRPP => histidine (M00026)
- Ornithine biosynthesis, glutamate => ornithine (M00028)
- Citrate cycle, first carbon oxidation, oxaloacetate => 2-oxoglutarate (M00010)
- Glycolysis, core module involving three-carbon compounds (M00002)
- Pentose phosphate pathway, non-oxidative phase, fructose-6P => ribose-5P (M00007)
- Proline biosynthesis, glutamate => proline (M00015)
- Lysine biosynthesis, succinyl-DAP pathway, aspartate => lysine (M00016)
- Isoleucine biosynthesis, threonine => 2-oxobutanoate => isoleucine (M00570)
- Leucine biosynthesis, 2-oxoisovalerate => 2-oxoisocaproate (M00432)
- Arginine biosynthesis, ornithine => arginine (M00844)
